TCA cycle in Corynebacterium glutamicum ATCC 13032
Subsystem of eciCG875 (xueliang20/MPECMM), a genome-scale metabolic model of Corynebacterium glutamicum ATCC 13032. It holds 3 reactions.
The model file names no subsystems; reactions are grouped by the subsystem or pathway that their identifiers have in BiGG, VMH, KEGG or MetaCyc, so a group may be only a fragment of its pathway.

1. Pyruvate dehydrogenase (dihydrolipoamide dehydrogenase) reversible (PDHcr), EC 1.8.1, 1.8.1.4
   NAD+ + Dihydrolipoamide C8H17NOS2 => H+ + NADH + Lipoamide C8H15NOS2  (cytosol) Closed in the default model.

2. FRD5, EC 1.3.99.1
   Fumarate + Menaquinol 6 => Succinate + Menaquinone 6  (cytosol)

3. Pyruvate dehydrogenase (dihydrolipoamide dehydrogenase) reversible (PDHcr_No1), EC 1.8.1, 1.8.1.4
   NAD+ [cytosol] + Dihydrolipoamide C8H17NOS2 [cytosol] + 4.93978e-07 prot_Q8NTE1 => H+ [cytosol] + NADH [cytosol] + Lipoamide C8H15NOS2 [cytosol]